One subsystem of SRR9219983.asm1 (Gibbons-Lab/2021_microbiome_course_data), a genome-scale metabolic model of an organism or community that the file does not name: 15 reactions and 20 genes.
The model file names no subsystems; reactions are grouped by the subsystem or pathway that their identifiers have in BiGG, VMH, KEGG or MetaCyc, so a group may be only a fragment of its pathway.

1. Alkaline phosphatase  Dihydroneopterin, EC 3.1.3.1
   2-Amino-4-hydroxy-6-(erythro-1,2,3-trihydroxypropyl)dihydropteridine triphosphate + 3 H2O => Dihydroneopterin + 2 H+ + 3 Phosphate  (cytosol)
   Genes: k141_15_33 or k141_216_16

2. Folate reductase, EC 1.5.1.3
   Folate + NADPH + H+ => 7,8-Dihydrofolate + NADP+  (cytosol)
   Genes: k141_73_84

3. Formate-tetrahydrofolate ligase, EC 6.3.4.3
   ATP + Formate + 5,6,7,8-Tetrahydrofolate => 10-Formyltetrahydrofolate + ADP + Phosphate  (cytosol)
   Genes: k141_167_93 or k141_204_138

4. Methenyltetrahydrofolate cyclohydrolase, EC 1.5.1.15, 3.5.4.9
   H2O + 5,10-Methenyltetrahydrofolate <=> 10-Formyltetrahydrofolate + H+  (cytosol)
   Genes: k141_167_93 or k141_204_138

5. Glycolaldehyde dehydrogenase, EC 1.2.1.21
   Glycolaldehyde + H2O + NAD+ => Glycolate + 2 H+ + NADH  (cytosol)
   Genes: k141_110_39 or k141_110_41 or k141_186_4 or k141_40_23 or k141_43_98 or k141_89_64

6. Glycine Cleavage System, EC 1.4.4.2, 1.8.1.4, 2.1.2.10
   Glycine + NAD+ + 5,6,7,8-Tetrahydrofolate => CO2 + 5,10-Methylenetetrahydrofolate + NADH + Ammonium  (cytosol)
   Genes: k141_175_15 or k141_75_20

7. Methylenetetrahydrofolate dehydrogenase (NADP), EC 1.5.1.5
   5,10-Methylenetetrahydrofolate + NADP+ <=> 5,10-Methenyltetrahydrofolate + NADPH  (cytosol)
   Genes: k141_167_93 or k141_204_138

8. Methenyltetrahydrofolate cyclohydrolase, EC 1.5.1.15, 3.5.4.9
   H2O + 5,10-Methenyltetrahydrofolate => 10-Formyltetrahydrofolate + H+  (cytosol)
   Genes: k141_204_138

9. Tetrahydrofolate aminomethyltransferase, EC 2.1.2.10
   H2O + 5,10-Methenyltetrahydrofolate => 5-Formyltetrahydrofolate + H+  (cytosol)
   Genes: k141_6_85

10. 5 formethyltetrahydrofolate cyclo ligase, EC 6.3.3.2
   5-Formyltetrahydrofolate + ATP => ADP + 5,10-Methenyltetrahydrofolate + Phosphate  (cytosol)
   Genes: k141_57_2

11. Methylenetetrahydrofolate dehydrogenase  NAD, EC 1.5.1.15
   5,10-Methylenetetrahydrofolate + NAD+ => 5,10-Methenyltetrahydrofolate + NADH  (cytosol)
   Genes: k141_204_138

12. 5,10-methylenetetrahydrofolate reductase (NADH), EC 1.5.1.20
   2 H+ + 5,10-Methylenetetrahydrofolate + NADH => 5-Methyltetrahydrofolate + NAD+  (cytosol)
   Genes: k141_76_6

13. 5 10 methylenetetrahydrofolatereductase  NADPH, EC 1.5.1.20
   2 H+ + 5,10-Methylenetetrahydrofolate + NADPH => 5-Methyltetrahydrofolate + NADP+  (cytosol)
   Genes: k141_157_136 or k141_76_6

14. 2-amino-4-hydroxy-6-hydroxymethyldihydropteridine diphosphokinase
   2 Amino 4 hydroxy 6 hydroxymethyl 7 8 dihydropteridine + ATP => 2 Amino 4 hydroxy 6 hydroxymethyl 7 8 dihydropteridine diphosphate + AMP + H+  (cytosol)
   Genes: k141_43_64 or k141_57_45 or k141_57_46

15. Dihydropteroate synthase, EC 2.5.1.15
   2 Amino 4 hydroxy 6 hydroxymethyl 7 8 dihydropteridine diphosphate + 4-Aminobenzoate => Dihydropteroate + Diphosphate  (cytosol)
   Genes: k141_57_46

Subsystem: Folate Metabolism